ROS detoxification in Enterococcus faecium UAA1433
Subsystem of AGORA2 Enterococcus faecium UAA1433, a genome-scale metabolic model of Enterococcus faecium UAA1433, version 2.01. It holds 3 reactions and 3 genes.

- 2 H+ + 2 superoxide => Hydrogen peroxide + O2 in the cytosol. Superoxide Dismutase (EC 1.15.1.1), encoded by UA5_RS10945. KEGG R00275; MetaNetX MNXR104498.
- Hydrogen peroxide + Reduced thioredoxin => 2 H2O + Oxidized thioredoxin in the cytosol. hydrogen peroxide reductase (thioredoxin) (EC 1.11.1.7), encoded by UA5_RS03275. MetaNetX MNXR84323.
- 2 Hydrogen peroxide => 2 H2O + O2 in the cytosol. Hydrogen-Peroxide:Hydrogen-Peroxide Oxidoreductase Ec:1.11.1.6, encoded by UA5_RS09065. MetaNetX MNXR1045.

Genes: UA5_RS10945, UA5_RS03275, UA5_RS09065